374930.9 (emmamglass/PATHGENN): Fatty acid biosynthesis
Organism: Haemophilus influenzae PittEE
41 reactions and 13 genes.
The model file names no subsystems; reactions are grouped by the subsystem or pathway that their identifiers have in BiGG, VMH, KEGG or MetaCyc, so a group may be only a fragment of its pathway.
Gene identifiers with a prefix, such as bgm:CAL15_20670, appear to be sequence matches in KEGG and can belong to other species.

1. Acyl-Coenzyme A Ligase (rxn37337_c), EC 6.2.1.3
   Palmitate + ATP + CoA → Palmitoyl-CoA + PPi + AMP + H+  (cytosol)
   Genes: bgm:CAL15_20670 or hip:CGSHiEE_03310 or hip:CGSHiEE_01050

2. ACCOACr (rxn38011_c), EC 6.4.1.2
   ATP + Acetyl-CoA + H2CO3 → Malonyl-CoA + ADP + Phosphate + H+  (cytosol)
   Genes: hip:CGSHiEE_07100 or hip:CGSHiEE_07105 or hip:CGSHiEE_04050 or hip:CGSHiEE_00965

3. FabD (rxn30156_c), EC 2.3.1.39, 2.3.1.85, 2.3.1.86
   H+ + Malonyl-CoA + ACP ⇌ CoA + Malonyl-acyl-carrierprotein-  (cytosol)
   Genes: hip:CGSHiEE_02505

4. 3-oxo-hexanoyl-[acyl-carrier protein] synthase (rxn38482_c), EC 2.3.1.179, 2.3.1.180, 2.3.1.41
   Butyryl-ACP + Malonyl-acyl-carrierprotein- ⇌ 3-Oxohexanoyl-[acp] + ACP + CO2  (cytosol)
   Genes: hit:NTHI1600

5. 3-Hydroxyhexanoyl-[Acyl-Carrier Protein] Reductase (rxn38484_c), EC 1.1.1.100, 2.3.1.85, 2.3.1.86
   NADP + D-3-Hydroxyhexanoyl-[acp] ⇌ NADPH + 3-Oxohexanoyl-[acp]  (cytosol)
   Genes: hip:CGSHiEE_02510

6. 3-oxoacyl-[acyl-carrier-protein] synthase (rxn31276_c), EC 2.3.1.179, 2.3.1.180, 2.3.1.41
   Myristoyl-ACP + Malonyl-acyl-carrierprotein- ⇌ 3-oxohexadecanoyl-acp + CO2 + ACP  (cytosol)
   Genes: hit:NTHI1600

7. (3R)-3-Hydroxypalmitoyl-[acyl-carrier-protein]:NADP+ oxidoreductase (rxn31257_c), EC 1.1.1.100, 2.3.1.85, 2.3.1.86
   NADP + 2 H+ + R-3-hydroxypalmitoyl-acyl-carrierprotein- ⇌ NADPH + 3-oxohexadecanoyl-acp  (cytosol)
   Genes: hip:CGSHiEE_02510

8. 3-oxo-decanoyl-[acyl-carrier protein] synthase (rxn38486_c), EC 2.3.1.179, 2.3.1.180, 2.3.1.41
   Octanoyl-ACP + Malonyl-acyl-carrierprotein- ⇌ 3-oxodecanoyl-acp + CO2 + ACP  (cytosol)
   Genes: hit:NTHI1600

9. (3R)-3-Hydroxydecanoyl-[acyl-carrier-protein]:NADP+ oxidoreductase (rxn31255_c), EC 1.1.1.100, 2.3.1.85, 2.3.1.86
   NADP + (R)-3-Hydroxydecanoyl-[acyl-carrier protein] ⇌ NADPH + H+ + 3-oxodecanoyl-acp  (cytosol)
   Genes: hip:CGSHiEE_02510

10. Beta-Ketoacyl-Acp Synthetase (rxn38490_c), EC 2.3.1.179, 2.3.1.180, 2.3.1.41
   Dodecanoyl-ACP + Malonyl-acyl-carrierprotein- ⇌ 3-oxotetradecanoyl-acp + CO2 + ACP  (cytosol)
   Genes: hit:NTHI1600

11. 3-Oxo-Meristoyl-[Acyl-Carrier Protein] Reductase (rxn38492_c), EC 1.1.1.100, 2.3.1.85, 2.3.1.86
   NADP + HMA ⇌ NADPH + 3-oxotetradecanoyl-acp  (cytosol)
   Genes: hip:CGSHiEE_02510

12. 3-oxo-octanoyl-[acyl-carrier protein] synthase (rxn38485_c), EC 2.3.1.179, 2.3.1.180, 2.3.1.41
   Hexanoyl-ACP + H+ + Malonyl-acyl-carrierprotein- ⇌ 3-oxooctanoyl-acp + CO2 + ACP  (cytosol)
   Genes: hit:NTHI1600

13. (3R)-3-Hydroxyoctanoyl-[acyl-carrier-protein]:NADP+ oxidoreductase (rxn31256_c), EC 1.1.1.100, 2.3.1.85, 2.3.1.86
   NADP + (R)-3-Hydroxyoctanoyl-[acyl-carrier protein] ⇌ NADPH + H+ + 3-oxooctanoyl-acp  (cytosol)
   Genes: hip:CGSHiEE_02510

14. Acetoacetyl-[Acyl-Carrier Protein] Synthase (rxn37965_c), EC 2.3.1.179, 2.3.1.180, 2.3.1.41
   Acetyl-ACP + Malonyl-acyl-carrierprotein- ⇌ Acetoacetyl-ACP + CO2 + ACP  (cytosol)
   Genes: hit:NTHI1600

15. (3R)-3-Hydroxybutanoyl-[acyl-carrier protein]:NADP+ oxidoreductase (rxn31254_c), EC 1.1.1.100, 2.3.1.85, 2.3.1.86
   NADP + (R)-3-Hydroxybutanoyl-[acyl-carrier protein] ⇌ NADPH + Acetoacetyl-ACP  (cytosol)
   Genes: hip:CGSHiEE_02510

16. 3-oxo-dodecanoyl-[acyl-carrier protein] synthase (rxn38487_c), EC 2.3.1.179, 2.3.1.180, 2.3.1.41
   Decanoyl-ACP + Malonyl-acyl-carrierprotein- ⇌ 3-oxododecanoyl-acp + CO2 + ACP  (cytosol)
   Genes: hit:NTHI1600

17. 3-Oxo-Dodecanoyl-[Acyl-Carrier Protein] Reductase (rxn38489_c), EC 1.1.1.100, 2.3.1.85, 2.3.1.86
   NADP + D-3-Hydroxydodecanoyl-[acp] ⇌ NADPH + 3-oxododecanoyl-acp  (cytosol)
   Genes: hip:CGSHiEE_02510

18. 3-Oxoacyl-[Acyl-Carrier-Protein] Synthase Homolog (rxn30096_c), EC 2.3.1.-, 2.3.1.179, 2.3.1.41
   hexadecanoyl-acp + H+ + Malonyl-acyl-carrierprotein- ⇌ 3-Oxostearoyl-[acp] + CO2 + ACP  (cytosol)
   Genes: hit:NTHI1600

19. acetyl-CoA:[acyl-carrier-protein] S-acetyltransferase (rxn05349_c), EC 2.3.1.179, 2.3.1.180, 2.3.1.38
   Acetyl-CoA + ACP ⇌ CoA + Acetyl-ACP  (cytosol)

20. C-acyltransferase(decarboxylating, oxoacyl- and enoyl-reducing) (rxn31275_c), EC 1.3.1.9, 2.3.1.86
   NAD + Myristoyl-ACP ⇌ (2E)-Tetradecenoyl-[acp] + NADH + 2 H+  (cytosol)
   Genes: hin:HI1734

21. C-acyltransferase(decarboxylating, oxoacyl- and enoyl-reducing and (rxn30116_c), EC 1.3.1.10, 2.3.1.85
   NADP + Myristoyl-ACP ⇌ NADPH + 2 H+ + (2E)-Tetradecenoyl-[acp]  (cytosol)
   Genes: hin:HI1734

22. Fatty-Acid Synthase (rxn31326_c), EC 2.3.1.85, 2.3.1.86, 4.2.1.59
   HMA ⇌ H2O + (2E)-Tetradecenoyl-[acp]  (cytosol)
   Genes: hip:CGSHiEE_04985 or hip:CGSHiEE_06770

23. Fatty-Acid Synthase (rxn31323_c), EC 2.3.1.85, 2.3.1.86, 4.2.1.58
   (R)-3-Hydroxyoctanoyl-[acyl-carrier protein] ⇌ H2O + (2E)-Octenoyl-[acp]  (cytosol)
   Genes: hip:CGSHiEE_04985 or hip:CGSHiEE_06770

24. Enoyl-[Acyl-Carrier-Protein] Reductase (Nadph) (N-C8:0) (rxn34718_c), EC 1.3.1.10, 1.3.1.39, 2.3.1.85
   (2E)-Octenoyl-[acp] + NADPH + H+ ⇌ NADP + Octanoyl-ACP  (cytosol)
   Genes: hin:HI1734

25. Trans Oct-2-Enoyl-[Acp] Reductase (rxn25746_c), EC 1.3.1.9, 2.3.1.86
   NAD + Octanoyl-ACP ⇌ NADH + H+ + (2E)-Octenoyl-[acp]  (cytosol)
   Genes: hin:HI1734

26. Fatty-Acid Synthase (rxn31322_c), EC 2.3.1.85, 2.3.1.86, 4.2.1.58
   D-3-Hydroxyhexanoyl-[acp] ⇌ H2O + (2E)-Hexenoyl-[acp]  (cytosol)
   Genes: hip:CGSHiEE_04985 or hip:CGSHiEE_06770

27. Enoyl-[Acyl-Carrier-Protein] Reductase (Nadph) (N-C6:0) (rxn34717_c), EC 1.3.1.10, 1.3.1.39, 2.3.1.85
   (2E)-Hexenoyl-[acp] + NADPH + H+ ⇌ NADP + Hexanoyl-ACP  (cytosol)
   Genes: hin:HI1734

28. Trans Hex-2-Enoyl-[Acp]-Reductase (rxn25745_c), EC 1.3.1.9, 2.3.1.86
   NAD + Hexanoyl-ACP ⇌ NADH + H+ + (2E)-Hexenoyl-[acp]  (cytosol)
   Genes: hin:HI1734

29. Fatty-Acid Synthase (rxn31324_c), EC 2.3.1.85, 2.3.1.86, 4.2.1.58
   (R)-3-Hydroxydecanoyl-[acyl-carrier protein] ⇌ H2O + H+ + (2E)-Decenoyl-[acp]  (cytosol)
   Genes: hip:CGSHiEE_04985 or hip:CGSHiEE_06770

30. 2enoyl-acp reductase (c10:0) (rxn31272_c), EC 1.3.1.9, 2.3.1.86
   NAD + Decanoyl-ACP ⇌ (2E)-Decenoyl-[acp] + NADH + 2 H+  (cytosol)
   Genes: hin:HI1734

31. Enoyl-[Acyl-Carrier-Protein] Reductase (Nadph) (N-C10:0) (rxn34709_c), EC 1.3.1.10, 2.3.1.85
   NADPH + 2 H+ + (2E)-Decenoyl-[acp] ⇌ NADP + Decanoyl-ACP  (cytosol)
   Genes: hin:HI1734

32. decenoyl-[acyl-carrier-protein] delta2-trans-delta3-cis-isomerase (rxn07455_c), EC 5.3.3.14
   (2E)-Decenoyl-[acp] ⇌ cis-3-Decenoyl-[acyl-carrier protein]  (cytosol)
   Genes: hip:CGSHiEE_04985

33. Crotonoyl-[Acyl-Carrier-Protein] Hydratase (rxn31321_c), EC 4.2.1.58
   (R)-3-Hydroxybutanoyl-[acyl-carrier protein] ⇌ H2O + But-2-enoyl-[acyl-carrier protein]  (cytosol)
   Genes: hip:CGSHiEE_04985 or hip:CGSHiEE_06770

34. 2enoyl-acp reductase (c4:0) (rxn31253_c), EC 1.3.1.9, 2.3.1.86
   NAD + Butyryl-ACP ⇌ But-2-enoyl-[acyl-carrier protein] + NADH + 2 H+  (cytosol)
   Genes: hin:HI1734

35. Enoyl-[Acyl-Carrier-Protein] Reductase (Nadph) (N-C4:0) (rxn34716_c), EC 1.3.1.10
   NADPH + 2 H+ + But-2-enoyl-[acyl-carrier protein] ⇌ NADP + Butyryl-ACP  (cytosol)
   Genes: hin:HI1734

36. Fatty-Acid Synthase (rxn31325_c), EC 2.3.1.85, 2.3.1.86, 4.2.1.58
   D-3-Hydroxydodecanoyl-[acp] ⇌ H2O + (2E)-Dodecenoyl-[acp]  (cytosol)
   Genes: hip:CGSHiEE_04985 or hip:CGSHiEE_06770

37. Trans Dodec-2-Enoyl-[Acp] Reductase (rxn25749_c), EC 1.3.1.9, 2.3.1.86
   NAD + Dodecanoyl-ACP ⇌ (2E)-Dodecenoyl-[acp] + NADH + 2 H+  (cytosol)
   Genes: hin:HI1734

38. Enoyl-[Acyl-Carrier-Protein] Reductase (Nadph) (N-C12:0) (rxn34710_c), EC 1.3.1.10, 1.3.1.39, 2.3.1.85
   NADPH + 2 H+ + (2E)-Dodecenoyl-[acp] ⇌ NADP + Dodecanoyl-ACP  (cytosol)
   Genes: hin:HI1734

39. Fatty-Acid Synthase (rxn31327_c), EC 2.3.1.85, 2.3.1.86, 4.2.1.61
   R-3-hydroxypalmitoyl-acyl-carrierprotein- + 2 H+ ⇌ H2O + (2E)-Hexadecenoyl-[acp]  (cytosol)
   Genes: hip:CGSHiEE_04985 or hip:CGSHiEE_06770

40. Hexadecanoyl-[Acyl-Carrier Protein:Malonyl-Coa (rxn31887_c), EC 1.3.1.10, 2.3.1.85
   (2E)-Hexadecenoyl-[acp] + NADPH + H+ ⇌ NADP + hexadecanoyl-acp  (cytosol)
   Genes: hin:HI1734

41. 2enoyl-acp reductase (c16:0) (rxn31277_c), EC 1.3.1.9, 2.3.1.86
   NAD + hexadecanoyl-acp ⇌ NADH + H+ + (2E)-Hexadecenoyl-[acp]  (cytosol)
   Genes: hin:HI1734